Pelethosoma_sp944332155_corn_gapFilled_adapted (ParkinsonLab/Chicken_microbiome): UDP-N-acetylmuramoyl-pentapeptide biosynthesis I (meso-diaminopimelate containing)
Organism: an organism or community that the file does not name
5 reactions and 7 genes.

1. Phosphoenolpyruvate:UDP-N-acetyl-D-glucosamine 1-carboxyvinyl-transferase (rxn00461_c0), EC 2.5.1.7
   Phosphoenolpyruvate + UDP-N-acetylglucosamine => Phosphate + UDP-N-acetylglucosamine enolpyruvate  (cytosol)
   Genes: k141_248_26015_27265

2. D-AlanineD-Alanine ligase (ADP-forming) (rxn00851_c0), EC 6.3.2.4
   ATP + 2 D-Alanine => Phosphate + H+ + ADP + Ala-Ala  (cytosol)
   Genes: k141_253_2475_1399

3. UDP-N-acetylmuramate:L-alanine ligase (ADP-forming) (rxn02286_c0), EC 6.3.2.8
   ATP + L-Alanine + UDP-MurNAc => Phosphate + H+ + ADP + UDP-N-acetylmuramoyl-L-alanine  (cytosol)
   Genes: k141_249_12349_11072

4. UDP-N-acetylmuramoyl-L-alanine:D-glutamate ligase(ADP-forming) (rxn02008_c0), EC 6.3.2.9
   ATP + D-Glutamate + UDP-N-acetylmuramoyl-L-alanine => Phosphate + H+ + ADP + UDP-N-acetylmuramoyl-L-alanyl-D-glutamate  (cytosol)
   Genes: k141_152_1828_503

5. UDP-N-acetylmuramoyl-L-alanyl-D-glutamate:(L)-meso-2,6-diaminoheptanedioate gamma-ligase (ADP-forming) (rxn02011_c0), EC 6.3.2.13
   ATP + UDP-N-acetylmuramoyl-L-alanyl-D-glutamate + meso-2,6-Diaminopimelate => Phosphate + H+ + ADP + UDP-N-acetylmuramoyl-L-alanyl-D-gamma-glutamyl-meso-2-6-diaminopimelate  (cytosol)
   Genes: k141_164_2127_3458 or k141_164_683_2047 or k141_248_6987_8288

Genes: k141_248_26015_27265, k141_253_2475_1399, k141_152_1828_503, k141_164_2127_3458, k141_164_683_2047, k141_248_6987_8288, k141_249_12349_11072